One subsystem of Bacillus_subtilis_subsp._subtilis_str._168_SEED_model (yw595/SEED), a genome-scale metabolic model of Bacillus subtilis subsp. subtilis str. 168: 243 reactions and 247 genes (part 2 of 2).
The model file names no subsystems; reactions are grouped by the subsystem or pathway that their identifiers have in BiGG, VMH, KEGG or MetaCyc, so a group may be only a fragment of its pathway.

reaction | equation | compartment | EC | gene rule | PMID
GLUt2 | L-Glutamate [extracellular] + H+ [extracellular] <=> L-Glutamate [cytosol] + H+ [cytosol] | several | - | (peg.1022) or (peg.235) | -
GLUt4i | L-Glutamate [extracellular] + Na+_Na [extracellular] <=> L-Glutamate [cytosol] + Na+_Na [cytosol] | several | - | (peg.913) or (peg.1022) | -
Bile acid transport in via sodium symport | Na+_Na [extracellular] + Bile acid [extracellular] <=> Na+_Na [cytosol] + Bile acid [cytosol] | several | 2.A.28.-.- | peg.1940 | -
malate-H+/Na+-lactate antiporter | 2 H+ [extracellular] + L-Malate [extracellular] + L-Lactate [cytosol] + Na+_Na [cytosol] <=> 2 H+ [cytosol] + L-Malate [cytosol] + L-Lactate [extracellular] + Na+_Na [extracellular] | several | - | peg.2361 | -
L-malate transport in via proton symport | H+ [extracellular] + L-Malate [extracellular] <=> H+ [cytosol] + L-Malate [cytosol] | several | 2.A.56.-.- | (peg.447) or (peg.757) or (peg.3882) | -
Na+/malate symporter | L-Malate [extracellular] + Na+_Na [extracellular] <=> L-Malate [cytosol] + Na+_Na [cytosol] | several | - | peg.3161 | -
sodium transport out via ABC system | H2O [cytosol] + ATP [cytosol] + Na+_Na [cytosol] => ADP [cytosol] + Phosphate [cytosol] + H+ [cytosol] + Na+_Na [extracellular] | several | 3.6.3.7, 7.2.2.1, 7.2.2.3 | (peg.276) or (peg.277) | -
Proton sodium antiport | H+ [cytosol] + Na+_Na [extracellular] <=> H+ [extracellular] + Na+_Na [cytosol] | several | - | (peg.3348) or (peg.1165) or (BG14181) or (peg.3168) or (peg.3169) or (peg.3164) or (peg.3163) or (peg.985) or (BG12345) or (peg.968) or (peg.3165) | -
PIt8 | Phosphate [extracellular] + 3 Na+_Na [extracellular] <=> Phosphate [cytosol] + 3 Na+_Na [cytosol] | several | 2.A.58.-.- | peg.2545 | -
L-lactate reversible transport via proton symport | H+ [extracellular] + L-Lactate [extracellular] <=> H+ [cytosol] + L-Lactate [cytosol] | several | - | (peg.3425) or (peg.307) | -
glyoxylate transport in via proton symport | Glyoxalate [extracellular] + H+ [extracellular] <=> Glyoxalate [cytosol] + H+ [cytosol] | several | - | unknown gene | -
glycerol-3-phosphate transport in via proton symport | H+ [extracellular] + Glycerol-3-phosphate [extracellular] <=> H+ [cytosol] + Glycerol-3-phosphate [cytosol] | several | - | peg.215 | -
Betaine-ABC transport | H2O [cytosol] + ATP [cytosol] + BET [extracellular] => ADP [cytosol] + Phosphate [cytosol] + H+ [cytosol] + BET [cytosol] | several | 3.A.1.12.- | (peg.3389) or (peg.3388) or (peg.3386) or (peg.3387) or (peg.299) or (peg.301) or (peg.300) | -
betaine (glycine betaine) transport in/out via proton symport | H+ [extracellular] + BET [extracellular] <=> H+ [cytosol] + BET [cytosol] | several | 2.A.1.6.- | peg.3010 | -
Glycolate transport via proton symport | H+ [extracellular] + Glycolate [extracellular] <=> H+ [cytosol] + Glycolate [cytosol] | several | - | (peg.3425) or (peg.307) | -
Glycogen transport in | Glycogen [extracellular] <=> Glycogen [cytosol] | several | - | unknown gene | -
glycine transport in/out via proton symport | Glycine [extracellular] + H+ [extracellular] <=> Glycine [cytosol] + H+ [cytosol] | several | 2.A.3.1.- | unknown gene | -
GMP transport via proton symport | H+ [extracellular] + GMP [extracellular] <=> H+ [cytosol] + GMP [cytosol] | several | - | unknown gene | -
Guanosine ion-coupled transport | H+ [extracellular] + Guanosine [extracellular] <=> H+ [cytosol] + Guanosine [cytosol] | several | - | peg.3876 | -
Guanine ion-coupled transport | H+ [extracellular] + Guanine [extracellular] <=> H+ [cytosol] + Guanine [cytosol] | several | - | (peg.637) or (peg.3002) | -
H2Ot5 | H2O [cytosol] => H2O [extracellular] | several | - | unknown gene | -
hexanesulfonate transport via ABC system | H2O [cytosol] + ATP [cytosol] + hexanesulfonate [extracellular] => ADP [cytosol] + Phosphate [cytosol] + H+ [cytosol] + hexanesulfonate [cytosol] | several | - | (peg.884) or (peg.883) or (peg.882) | -
mercury transport | Hg2+ [extracellular] => Hg2+ [cytosol] | several | - | peg.3357 | -
HISt2 | H+ [extracellular] + L-Histidine [extracellular] <=> H+ [cytosol] + L-Histidine [cytosol] | several | - | (peg.3944) or (peg.241) | -
hydroquinone transport in/out via proton symport | H+ [extracellular] + Quinol [extracellular] <=> H+ [cytosol] + Quinol [cytosol] | several | - | unknown gene | -
Hypoxanthine ion-coupled transport | H+ [extracellular] + HYXN [extracellular] <=> H+ [cytosol] + HYXN [cytosol] | several | - | (peg.637) or (peg.3002) | -
Branched chain amino acid:H+ symporter (Isoleucine) | H+ [extracellular] + L-Isoleucine [extracellular] <=> H+ [cytosol] + L-Isoleucine [cytosol] | several | - | (peg.2671) or (peg.2672 and peg.2673) or (peg.2963) | -
INSt2r | H+ [extracellular] + Inosine [extracellular] <=> H+ [cytosol] + Inosine [cytosol] | several | - | peg.3876 | -
inositol transport in via proton symport | H+ [extracellular] + L-Inositol [extracellular] <=> H+ [cytosol] + L-Inositol [cytosol] | several | - | (peg.3976) or (peg.623) | -
Isethionate transport via ABC system | H2O [cytosol] + ATP [cytosol] + Isethionate [extracellular] => ADP [cytosol] + Phosphate [cytosol] + H+ [cytosol] + Isethionate [cytosol] | several | - | (peg.884) or (peg.883) or (peg.882) | -
potassium irreversible transport via proton symporter | H+ [extracellular] + K+ [extracellular] => H+ [cytosol] + K+ [cytosol] | several | 2.A.37.-.- | (peg.1352) or (peg.1453) or (peg.2666) or (peg.3112) or (peg.3113) | -
potassium transport out via proton antiport | H+ [extracellular] + K+ [cytosol] <=> H+ [cytosol] + K+ [extracellular] | several | 2.A.37.-.- | (peg.3163) or (peg.3169) or (BG12345) or (peg.3168) or (peg.3165) or (peg.3164) | -
Potassium uptake | K+ [extracellular] <=> K+ [cytosol] | several | 1.A.1.-.- | BG12369 | -
lanthionine transport via ABC system | H2O [cytosol] + ATP [cytosol] + Lanthionine [extracellular] => ADP [cytosol] + Phosphate [cytosol] + H+ [cytosol] + Lanthionine [cytosol] | several | - | unknown gene | -
Lactose transport out via ABC system | H2O [cytosol] + ATP [cytosol] + LACT [extracellular] => ADP [cytosol] + Phosphate [cytosol] + H+ [cytosol] + LACT [cytosol] | several | 3.6.3.18 | (peg.697) or (peg.699) or (peg.698) | -
cysteate transport via ABC system | H2O [cytosol] + ATP [cytosol] + L-Cysteate [extracellular] => ADP [cytosol] + Phosphate [cytosol] + H+ [cytosol] + L-Cysteate [cytosol] | several | - | (peg.884) or (peg.883) or (peg.882) | -
Branched chain amino acid:H+ symporter (Leucine) | H+ [extracellular] + L-Leucine [extracellular] <=> H+ [cytosol] + L-Leucine [cytosol] | several | - | (peg.2672 and peg.2673) or (peg.2671) or (peg.2963) | -
lipoic acid transport via ABC system | H2O [cytosol] + ATP [cytosol] + Lipoate [extracellular] => ADP [cytosol] + Phosphate [cytosol] + H+ [cytosol] + Lipoate [cytosol] | several | - | unknown gene | -
LYSt3r | L-Lysine [cytosol] + H+ [extracellular] <=> L-Lysine [extracellular] + H+ [cytosol] | several | - | peg.1086 | -
D-malate transport in via proton symport | H+ [extracellular] + D-Malate [extracellular] <=> H+ [cytosol] + D-Malate [cytosol] | several | - | unknown gene | -
Maltose-ABC transport | H2O [cytosol] + ATP [cytosol] + Maltose [extracellular] => ADP [cytosol] + Phosphate [cytosol] + H+ [cytosol] + Maltose [cytosol] | several | 3.6.3.18, 3.6.3.19, 3.A.1.1.- | (peg.3465) or (peg.3467) or (peg.3466) or (peg.3421) or (peg.3422) or (peg.3420) or (peg.3030) or (peg.3032) or (peg.3031) | -
Maltotriose transport via ABC system | H2O [cytosol] + ATP [cytosol] + Amylotriose [extracellular] => ADP [cytosol] + Phosphate [cytosol] + H+ [cytosol] + Amylotriose [cytosol] | several | 3.6.3.18 | unknown gene | -
MAN1P transport in/out via proton symport | H+ [extracellular] + D-Mannose1-phosphate [extracellular] <=> H+ [cytosol] + D-Mannose1-phosphate [cytosol] | several | - | unknown gene | -
D-mannose transport in via proton symport | H+ [extracellular] + D-Mannose [extracellular] <=> H+ [cytosol] + D-Mannose [cytosol] | several | - | peg.1052 | -
melibiose transport in via symport | H+ [extracellular] + Melibiose [extracellular] <=> H+ [cytosol] + Melibiose [cytosol] | several | - | unknown gene | -
D-Methionine-ABC transport | H2O [cytosol] + ATP [cytosol] + D-Methionine [extracellular] => ADP [cytosol] + Phosphate [cytosol] + H+ [cytosol] + D-Methionine [cytosol] | several | 7.4.2.j | (peg.3278) or (peg.3280) or (peg.3279) or (peg.2938) or (peg.2937) or (peg.2939) or (peg.2941) or (peg.2940) | -
L-methionine S-oxide transport via ABC system | H2O [cytosol] + ATP [cytosol] + L-Methionine S-oxide [extracellular] => ADP [cytosol] + Phosphate [cytosol] + H+ [cytosol] + L-Methionine S-oxide [cytosol] | several | - | (peg.3278) or (peg.3280) or (peg.3279) or (peg.2938) or (peg.2937) or (peg.2939) or (peg.2941) or (peg.2940) | -
L-methionine R-oxide transport via ABC system | H2O [cytosol] + ATP [cytosol] + L-methionine R-oxide [extracellular] => ADP [cytosol] + Phosphate [cytosol] + H+ [cytosol] + L-methionine R-oxide [cytosol] | several | - | (peg.3278) or (peg.3280) or (peg.3279) or (peg.2938) or (peg.2937) or (peg.2939) or (peg.2941) or (peg.2940) | -
magnesium transport in/out via permease (no H+) | Mg_Mg [extracellular] => Mg_Mg [cytosol] | several | 1.A.35.-.- | (peg.2478) or (peg.800) or (peg.1332) | -
Citrate-Mg2+:H+ symporter | H+ [extracellular] + Citrate [extracellular] + Mg_Mg [extracellular] <=> H+ [cytosol] + Citrate [cytosol] + Mg_Mg [cytosol] | several | - | peg.761 | -
citrate transport in via Mn complex | Mn2+ [extracellular] + H+ [extracellular] + Citrate [extracellular] <=> Mn2+ [cytosol] + H+ [cytosol] + Citrate [cytosol] | several | - | peg.761 | -
citrate transport in via Ni complex | H+ [extracellular] + Citrate [extracellular] + Ni2+ [extracellular] <=> H+ [cytosol] + Citrate [cytosol] + Ni2+ [cytosol] | several | - | peg.761 | -
citrate transport in via Co complex | H+ [extracellular] + Citrate [extracellular] + Co2+ [extracellular] <=> H+ [cytosol] + Citrate [cytosol] + Co2+ [cytosol] | several | - | peg.761 | -
citrate-Ca2+:H+ symporter | Ca2+ [extracellular] + H+ [extracellular] + Citrate [extracellular] <=> Ca2+ [cytosol] + H+ [cytosol] + Citrate [cytosol] | several | - | (peg.761) or (peg.3911) | -
calcium efflux  via ABC system | H2O [cytosol] + ATP [cytosol] + Ca2+ [cytosol] => ADP [cytosol] + Phosphate [cytosol] + Ca2+ [extracellular] + H+ [cytosol] | several | 3.6.3.-, 3.6.3.8, 7.2.2.h | peg.1567 | -
calcium transport in/out via proton antiporter | Ca2+ [cytosol] + H+ [extracellular] <=> Ca2+ [extracellular] + H+ [cytosol] | several | 2.A.19.-.- | peg.792 | -
citrate transport in via Zn complex | Zn2+ [extracellular] + H+ [extracellular] + Citrate [extracellular] <=> Zn2+ [cytosol] + H+ [cytosol] + Citrate [cytosol] | several | - | peg.761 | -
ZN2t4 | Zn2+ [cytosol] + H+ [extracellular] + K+ [extracellular] <=> Zn2+ [extracellular] + H+ [cytosol] + K+ [cytosol] | several | - | BG11931 | -
Zinc-ABC transport | H2O [cytosol] + ATP [cytosol] + Zn2+ [extracellular] => ADP [cytosol] + Phosphate [cytosol] + Zn2+ [cytosol] + H+ [cytosol] | several | 3.A.1.15.-, 7.2.2.s | (peg.286) or (peg.287) or (peg.288) | -
citrate uptake | H+ [cytosol] + Citrate [cytosol] => H+ [extracellular] + Citrate [extracellular] | several | 2.A.1.6.- | (peg.3882) or (peg.2688) | -
isocitrate transport in via Mg complex | H+ [extracellular] + Mg_Mg [extracellular] + Isocitrate [extracellular] <=> H+ [cytosol] + Mg_Mg [cytosol] + Isocitrate [cytosol] | several | - | peg.761 | -
isocitrate transport in/out via proton symport | H+ [cytosol] + Isocitrate [cytosol] => H+ [extracellular] + Isocitrate [extracellular] | several | - | peg.761 | -
Manganese-ABC transport | H2O [cytosol] + ATP [cytosol] + Mn2+ [extracellular] => ADP [cytosol] + Phosphate [cytosol] + Mn2+ [cytosol] + H+ [cytosol] | several | 3.6.3.35, 3.A.1.15.-, 7.2.2.c | (peg.3077) or (peg.3078) or (peg.3080) or (peg.3079) | -
manganese transport in via proton symport | Mn2+ [extracellular] + H+ [extracellular] => Mn2+ [cytosol] + H+ [cytosol] | several | 2.A.55.-.- | peg.436 | -
MOPS transport via ABC system | H2O [cytosol] + ATP [cytosol] + MOPS [extracellular] => ADP [cytosol] + Phosphate [cytosol] + H+ [cytosol] + MOPS [cytosol] | several | - | (peg.884) or (peg.883) or (peg.882) | -
methanesulfonate transport via ABC system | H2O [cytosol] + ATP [cytosol] + methanesulfonate [extracellular] => ADP [cytosol] + Phosphate [cytosol] + H+ [cytosol] + methanesulfonate [cytosol] | several | - | (peg.884) or (peg.883) or (peg.882) | -
NACUP | Niacin [extracellular] <=> Niacin [cytosol] | several | - | unknown gene | -
Ammonia transport via diffusion | NH3 [extracellular] <=> NH3 [cytosol] | several | - | peg.3658 | -
nitrate transport in via proton symport | H+ [extracellular] + Nitrate [extracellular] <=> H+ [cytosol] + Nitrate [cytosol] | several | - | peg.334 | -
nitrate reductase | 2 H+ [cytosol] + Nitrate [cytosol] + mql7 [cytosol] <=> H2O [cytosol] + 2 H+ [extracellular] + Nitrite [cytosol] + Menaquinone 7 [cytosol] | several | 1.7.99.4 | (peg.333 and peg.332) or (peg.3734 and peg.3733 and peg.3735) | -
nitrite transport in via proton symport | H+ [extracellular] + Nitrite [extracellular] <=> H+ [cytosol] + Nitrite [cytosol] | several | - | peg.3811 | -
nitrite transport out via proton antiport | H+ [extracellular] + Nitrite [cytosol] => H+ [cytosol] + Nitrite [extracellular] | several | - | (peg.3739) or (peg.3811) | -
succinate dehydrogenase | 2 H+ [extracellular] + FADH2 [cytosol] + Menaquinone 7 [cytosol] => FAD [cytosol] + 2 H+ [cytosol] + mql7 [cytosol] | several | - | peg.2846 and peg.2847 and peg.2848 | -
cytochrome-c reductase (menaquinol 7: 3 protons) | H+ [cytosol] + 2 Cytochrome c3+ [cytosol] + mql7 [cytosol] <=> 3 H+ [extracellular] + 2 Cytochrome c2+ [cytosol] + Menaquinone 7 [cytosol] | several | 1.10.2.2 | peg.2258 and peg.2259 and peg.2260 | -
cytochrome-c oxidase (H+/e- = 2) | 0.5 O2 [cytosol] + 6 H+ [cytosol] + 2 Cytochrome c2+ [cytosol] <=> H2O [cytosol] + 4 H+ [extracellular] + 2 Cytochrome c3+ [cytosol] | several | 1.9.3.1 | peg.1494 and peg.1493 and peg.1492 and peg.1491 | -
menaquinol oxidase (7:1 protons) | 0.5 O2 [cytosol] + 2 H+ [cytosol] + mql7 [cytosol] => H2O [cytosol] + 2 H+ [extracellular] + Menaquinone 7 [cytosol] | several | - | (peg.3075 and peg.3074) or (peg.3880 and peg.3881) | -
menauinol oxidase (7:2 protons) | 0.5 O2 [cytosol] + 4 H+ [cytosol] + mql7 [cytosol] => H2O [cytosol] + 4 H+ [extracellular] + Menaquinone 7 [cytosol] | several | - | peg.3820 and peg.3819 and peg.3821 and peg.3822 | -
O2 transport via diffusion | O2 [extracellular] <=> O2 [cytosol] | several | - | unknown gene | -
ornithine transport in via proton symport | Ornithine [extracellular] + H+ [extracellular] => Ornithine [cytosol] + H+ [cytosol] | several | - | peg.3340 | -
Palatinose transport in via proton symport | H+ [extracellular] + Palatinose [extracellular] <=> H+ [cytosol] + Palatinose [cytosol] | several | - | unknown gene | -
Phosphoenolpyruvate transport in via proton symport | Phosphoenolpyruvate [extracellular] + H+ [extracellular] <=> Phosphoenolpyruvate [cytosol] + H+ [cytosol] | several | - | unknown gene | -
PHEt6 | L-Phenylalanine [extracellular] + H+ [extracellular] <=> L-Phenylalanine [cytosol] + H+ [cytosol] | several | 2.A.3.1.- | unknown gene | -
Orthophosphate-ABC transport | H2O [cytosol] + ATP [cytosol] + Phosphate [extracellular] <=> ADP [cytosol] + 2 Phosphate [cytosol] + H+ [cytosol] | several | 3.6.3.27, 3.A.1.7.-, 7.3.2.1 | (peg.2499) or (peg.2503) or (peg.2502) or (peg.2500) or (peg.2501) | -
PIt6 | Phosphate [cytosol] + H+ [cytosol] => Phosphate [extracellular] + H+ [extracellular] | several | 2.A.20.-.- | peg.1286 | -
PNTOt2 | H+ [extracellular] + PAN [extracellular] <=> H+ [cytosol] + PAN [cytosol] | several | - | peg.3829 | -
propionate transport in/out via proton symport | H+ [extracellular] + Propionate [extracellular] <=> H+ [cytosol] + Propionate [cytosol] | several | 2.A.20.-.- | unknown gene | -
diphosphate transport in via ABC system | H2O [cytosol] + ATP [cytosol] + PPi [extracellular] => ADP [cytosol] + Phosphate [cytosol] + PPi [cytosol] + H+ [cytosol] | several | - | unknown gene | -
Uric acid permease | H+ [extracellular] + Urate [extracellular] <=> H+ [cytosol] + Urate [cytosol] | several | - | (peg.3249) or (peg.3250) | -
proline betaine transport in via ABC system | H2O [cytosol] + ATP [cytosol] + Stachydrine [extracellular] => ADP [cytosol] + Phosphate [cytosol] + H+ [cytosol] + Stachydrine [cytosol] | several | - | (peg.299) or (peg.301) or (peg.300) or (peg.3389) or (peg.3388) or (peg.3386) or (peg.3387) | -
L-proline transport in via proton symport | H+ [extracellular] + L-Proline [extracellular] <=> H+ [cytosol] + L-Proline [cytosol] | several | - | (peg.323) or (peg.1962) or (peg.667) or (peg.3056) | -
D-O-Phosphoserine transport in/out via proton symport | H+ [extracellular] + D-O-Phosphoserine [extracellular] <=> H+ [cytosol] + D-O-Phosphoserine [cytosol] | several | - | unknown gene | -
O-Phospho-L-serine transport in via proton symport | H+ [extracellular] + phosphoserine [extracellular] <=> H+ [cytosol] + phosphoserine [cytosol] | several | - | unknown gene | -
Puromycin efflux  via ABC system | H2O [cytosol] + ATP [cytosol] + Puromycin [cytosol] => ADP [cytosol] + Phosphate [cytosol] + H+ [cytosol] + Puromycin [extracellular] | several | 3.6.3.44 | peg.308 | -
Raffinose transport in via proton symport | H+ [extracellular] + Melitose [extracellular] <=> H+ [cytosol] + Melitose [cytosol] | several | - | unknown gene | -
riboflavin transport in/out via proton symport | H+ [extracellular] + Riboflavin [extracellular] <=> H+ [cytosol] + Riboflavin [cytosol] | several | - | unknown gene | -
L-rhamnose transport via proton symport | H+ [extracellular] + L-Rhamnose [extracellular] <=> H+ [cytosol] + L-Rhamnose [cytosol] | several | - | unknown gene | -
D-sorbitol transport in via proton symport | H+ [extracellular] + Sorbitol [extracellular] <=> H+ [cytosol] + Sorbitol [cytosol] | several | - | peg.616 | -
D-serine transport in/out via proton symport | H+ [extracellular] + D-Serine [extracellular] <=> H+ [cytosol] + D-Serine [cytosol] | several | 2.A.3.1.- | unknown gene | -
SERt2 | L-Serine [extracellular] + H+ [extracellular] <=> L-Serine [cytosol] + H+ [cytosol] | several | 2.A.42.-.- | unknown gene | -
sulfate transport in via proton symport | Sulfate [extracellular] + H+ [extracellular] <=> Sulfate [cytosol] + H+ [cytosol] | several | 2.A.53.-.- | (peg.158) or (peg.1560) or (peg.3472) | -
spermidine transport out via proton antiport | H+ [cytosol] + Spermidine [extracellular] => H+ [extracellular] + Spermidine [cytosol] | several | - | peg.2661 | -
L-sorbose reversible transport | L-Sorbose [extracellular] <=> L-Sorbose [cytosol] | several | - | unknown gene | -
succinate transporter in/out via proton symport | Succinate [extracellular] + H+ [extracellular] <=> Succinate [cytosol] + H+ [cytosol] | several | 2.A.56.-.- | (peg.757) or (peg.447) | -
sulfoacetate transport via ABC system | H2O [cytosol] + ATP [cytosol] + Sulfoacetate [extracellular] => ADP [cytosol] + Phosphate [cytosol] + H+ [cytosol] + Sulfoacetate [cytosol] | several | - | (peg.884) or (peg.883) or (peg.882) | -
Taurine-ABC transport | H2O [cytosol] + ATP [cytosol] + Taurine [extracellular] => ADP [cytosol] + Phosphate [cytosol] + H+ [cytosol] + Taurine [cytosol] | several | 3.6.3.36, 3.A.1.17.- | (peg.884) or (peg.883) or (peg.882) | -
thioglycolate transport via ABC system | H2O [cytosol] + ATP [cytosol] + Thioglycolate [extracellular] => ADP [cytosol] + Phosphate [cytosol] + H+ [cytosol] + Thioglycolate [cytosol] | several | - | unknown gene | -
Thymidine ion-coupled transport | H+ [extracellular] + Thymidine [extracellular] <=> H+ [cytosol] + Thymidine [cytosol] | several | - | (peg.3946) or (peg.3907) or (peg.3224) | -
thymine transport in/out via proton symport | H+ [extracellular] + Thymine [extracellular] <=> H+ [cytosol] + Thymine [cytosol] | several | - | unknown gene | -
THRt2 | H+ [extracellular] + L-Threonine [extracellular] <=> H+ [cytosol] + L-Threonine [cytosol] | several | - | unknown gene | -
TMP transport in/out via proton symport | H+ [cytosol] + Trimetaphosphate [cytosol] => H+ [extracellular] + Trimetaphosphate [extracellular] | several | - | unknown gene | -
L-tryptophan transport in via proton symport | L-Tryptophan [extracellular] + H+ [extracellular] <=> L-Tryptophan [cytosol] + H+ [cytosol] | several | 2.A.3.1.- | peg.1001 | -
TYRt6 | H+ [extracellular] + L-Tyrosine [extracellular] <=> H+ [cytosol] + L-Tyrosine [cytosol] | several | 2.A.3.1.- | unknown gene | -
UMP transport in via proton symport | H+ [extracellular] + UMP [extracellular] <=> H+ [cytosol] + UMP [cytosol] | several | - | unknown gene | -
Uracil ion-coupled transport | H+ [extracellular] + Uracil [extracellular] <=> H+ [cytosol] + Uracil [cytosol] | several | 2.A.40.-.- | (peg.3654) or (peg.1550) | -
Urea transport via facilitate diffusion | Urea [extracellular] <=> Urea [cytosol] | several | - | unknown gene | -
Uridine ion-coupled transport | H+ [extracellular] + Uridine [extracellular] <=> H+ [cytosol] + Uridine [cytosol] | several | - | (peg.3224) or (peg.3946) or (peg.3907) | -
L-valine transport in via proton symport | H+ [extracellular] + L-Valine [extracellular] <=> H+ [cytosol] + L-Valine [cytosol] | several | - | (peg.2963) or (peg.2672 and peg.2673) or (peg.2671) | -
Xanthine ion-coupled transport | H+ [extracellular] + XAN [extracellular] <=> H+ [cytosol] + XAN [cytosol] | several | 2.A.40.-.- | peg.2211 | -
Xanthosine transport via proton symport | H+ [extracellular] + Xanthosine [extracellular] <=> H+ [cytosol] + Xanthosine [cytosol] | several | - | peg.3876 | -
D-xylose transport in via proton symport | H+ [extracellular] + Xylose [extracellular] <=> H+ [cytosol] + Xylose [cytosol] | several | - | peg.3402 | -
acetoin transport via ABC system | H2O [cytosol] + ATP [cytosol] + ACTN [extracellular] => ADP [cytosol] + Phosphate [cytosol] + H+ [cytosol] + ACTN [cytosol] | several | - | (peg.3044) or (peg.3048) or (peg.3045) or (peg.3047) or (peg.3046) | -
acetoin efflux  via ABC system | H2O [cytosol] + ATP [cytosol] + ACTN [cytosol] => ADP [cytosol] + Phosphate [cytosol] + H+ [cytosol] + ACTN [extracellular] | several | - | (peg.3044) or (peg.3048) or (peg.3045) or (peg.3047) or (peg.3046) | -
L-Methionine ABC transport | H2O [cytosol] + ATP [cytosol] + L-Methionine [extracellular] => ADP [cytosol] + Phosphate [cytosol] + L-Methionine [cytosol] + H+ [cytosol] | several | 3.6.3.22 | (peg.2938) or (peg.2937) or (peg.2939) or (peg.2941) or (peg.2940) or (peg.3278) or (peg.3280) or (peg.3279) | -
L-methionine transport out via proton antiport | L-Methionine [cytosol] + H+ [extracellular] <=> L-Methionine [extracellular] + H+ [cytosol] | several | - | unknown gene | -
D-Ribose ABC transport | H2O [cytosol] + ATP [cytosol] + D-Ribose [extracellular] => ADP [cytosol] + Phosphate [cytosol] + H+ [cytosol] + D-Ribose [cytosol] | several | 3.6.3.17 | (peg.3602) or (peg.3601) or (peg.3603) or (peg.3600) | -
D-ribose transport out via ABC system | H2O [cytosol] + ATP [cytosol] + D-Ribose [cytosol] => ADP [cytosol] + Phosphate [cytosol] + H+ [cytosol] + D-Ribose [extracellular] | several | 3.A.1.2.- | (peg.3602) or (peg.3601) or (peg.3603) or (peg.3600) | -

Subsystem: Transport